One subsystem of AGORA2 Streptococcus mutans TCI 177, a genome-scale metabolic model of Streptococcus mutans TCI 177, version 2.01: 4 reactions and 6 genes.

- glucosyl-galactosyl-glucosyl-inner core oligosaccharide lipid A + UDPglucose -> glucosyl-glucosyl-galactosyl-glucosyl-inner core oligosaccharide lipid A + proton + UDP in the cytosol. glucosyltransferase III (LPS core synthesis) (EC 2.4.1.-), encoded by K9C_RS0104665.
- hydrogenphosphate + Sucrose <-> D-Fructose + D-Glucose 1-phosphate in the cytosol. Glucosyltransferase IV, reversible (EC 2.4.1.-), encoded by K9C_RS0103940 or WP_002266725.1.
- CTP + 3-Deoxy-D-manno-2-octulosonate -> CMP-3-deoxy-D-manno-octulosonate + Diphosphate in the cytosol. 3-deoxy-manno-octulosonate cytidylyltransferase (EC 2.7.7.38), encoded by K9C_RS0107990 or I6L88_RS00795 [WP_002263519.1].
- dTDP-4-dehydro-6-deoxy-L-mannose(2-) + proton + Nicotinamide adenine dinucleotide phosphate - reduced <-> dTDP-L-rhamnose + Nicotinamide adenine dinucleotide phosphate in the cytosol. dTDP-4-dehydrorhamnose reductase, reversible (EC 1.1.1.133), encoded by K9C_RS0103660 or K9C_RS0103660.

Genes: K9C_RS0104665, K9C_RS0103940, WP_002266725.1, K9C_RS0107990, I6L88_RS00795, K9C_RS0103660

Subsystem: Lipopolysaccharide biosynthesis